# Degradation of aromatic compounds - Staphylococcus gallinarum
KEGG pathway sgai01220
Organism: Staphylococcus gallinarum (Prokaryotes > Bacteria > Bacilli > Staphylococcus)
Derived from the reference map by orthology, which does not show that the pathway is active here.
Only part of this genome's gene assignments is listed here.
Class: Pathway map

Reactions
Phenol => 4-Hydroxybenzoate. 4-Hydroxybenzoate <=> Phenol + CO2 (R01238, EC 4.1.1.61). Catalysed by vanillate/4-hydroxybenzoate decarboxylase subunit C: K3U27_07385; flavin prenyltransferase: K3U27_07380; vanillate/4-hydroxybenzoate decarboxylase subunit D: K3U27_07390.
